# Oxidative phosphorylation - Xanthomonas campestris pv. campestris B100
KEGG pathway xca00190
Organism: Xanthomonas campestris pv. campestris B100 (Prokaryotes > Bacteria > other Gammaproteobacteria > Xanthomonas)
Derived from the reference map by orthology, which does not show that the pathway is active here.
Class: Metabolism > Energy metabolism

## Reactions
- Succinate + Quinone => Fumarate + Hydroquinone. Quinone + Succinate <=> Hydroquinone + Fumarate (R02164, EC 1.3.5.1). Catalysed by succinate dehydrogenase flavoprotein subunit: sdhA (xcc-b100_2048); succinate dehydrogenase iron-sulfur subunit: sdhB (xcc-b100_2050); succinate dehydrogenase cytochrome b subunit: sdhC (xcc-b100_2046); succinate dehydrogenase membrane anchor subunit: sdhD (xcc-b100_2047).
- Ubiquinone + NADH + H+ => Ubiquinol + NAD+. Ubiquinone + NADH + H+ + 4 H+ <=> Ubiquinol + NAD+ + 4 H+ (R11945, EC 7.1.1.2). Catalysed by NADH-quinone oxidoreductase subunit A: xcc-b100_1633; NADH-quinone oxidoreductase subunit B: xcc-b100_1634; NADH-quinone oxidoreductase subunit C: xcc-b100_1635; NADH-quinone oxidoreductase subunit D: xcc-b100_1636; NADH-quinone oxidoreductase subunit E: xcc-b100_1637; NADH-quinone oxidoreductase subunit F: xcc-b100_1638; NADH-quinone oxidoreductase subunit G: xcc-b100_1639; NADH-quinone oxidoreductase subunit H: xcc-b100_1640; NADH-quinone oxidoreductase subunit I: xcc-b100_1641; NADH-quinone oxidoreductase subunit J: xcc-b100_1642; NADH-quinone oxidoreductase subunit K: xcc-b100_1643; NADH-quinone oxidoreductase subunit L: xcc-b100_1644; NADH-quinone oxidoreductase subunit M: xcc-b100_1645; NADH-quinone oxidoreductase subunit N: xcc-b100_1646.

## Other genes on the map
- xcc-b100_3951: Putative NADH dehydrogenase [K03885; EC 1.6.5.9]
- xcc-b100_1848: Ubiquinol-cytochrome c reductase, iron-sulfur subunit [K00411; EC 7.1.1.8]
- xcc-b100_1849: Ubiquinol-cytochrome c reductase, cytochrome b subunit [K00412]
- xcc-b100_1850: Ubiquinol-cytochrome c reductase, cytochrome c1 subunit [K00413]
- xcc-b100_4010: Cytochrome c oxidase assembly factor, probable [K02257; EC 2.5.1.141]
- xcc-b100_3177: Cytochrome O ubiquinol oxidase subunit IV [K02300]
- xcc-b100_4015: Cytochrome c oxidase, subunit III [K02276; EC 7.1.1.9]
- xcc-b100_4018: Cytochrome c oxidase, subunit I [K02274; EC 7.1.1.9]
- xcc-b100_4019: Cytochrome c oxidase, subunit II [K02275; EC 7.1.1.9]
- xcc-b100_4016: Cytochrome c oxidase assembly protein [K02258]
- xcc-b100_4011: Putative cytochrome oxidase assembly protein [K02259; EC 1.17.99.9]
- xcc-b100_3178: Cytochrome O ubiquinol oxidase subunit III [K02299]
- xcc-b100_3179: Cytochrome O ubiquinol oxidase subunit I [K02298; EC 7.1.1.3]
- xcc-b100_3180: Cytochrome O ubiquinol oxidase subunit II [K02297; EC 7.1.1.3]
- xcc-b100_3877: Cyanide-insensitive ubiquinol oxidase, subunit I [K00425; EC 7.1.1.7]
- xcc-b100_1347: Quinol oxidase, subunit I [K00425; EC 7.1.1.7]
- cydA1 (xcc-b100_1498): cytochrome d ubiquinol oxidase subunit 1 [K00425; EC 7.1.1.7]
- cydA2 (xcc-b100_1948): cytochrome D ubiquinol oxidase subunit 2 [K00425; EC 7.1.1.7]
- xcc-b100_3878: Cyanide-insensitive ubiquinol oxidase, subunit II [K00426; EC 7.1.1.7]
- xcc-b100_1348: Quinol oxidase, subunit II [K00426; EC 7.1.1.7]
- cydB1 (xcc-b100_1499): cytochrome D ubiquinol oxidase subunit 2 [K00426; EC 7.1.1.7]
- cydB2 (xcc-b100_1947): cytochrome D ubiquinol oxidase subunit 2 [K00426; EC 7.1.1.7]
- xcc-b100_1946: cytochrome d related YbgT-like protein [K00424; EC 7.1.1.7]
- xcc-b100_2592: Putative cytochrome C [K08738]
- xcc-b100_3796: ATP synthase alpha chain [K02111; EC 7.1.2.2, 7.2.2.1]
- xcc-b100_3794: ATP synthase beta chain [K02112; EC 7.1.2.2, 7.2.2.1]
- xcc-b100_3795: ATP synthase gamma chain [K02115]
- xcc-b100_3797: ATP synthase delta chain [K02113]
- xcc-b100_3793: ATP synthase epsilon chain [K02114]
- xcc-b100_3800: ATP synthase A chain [K02108]
- xcc-b100_3798: ATP synthase B chain [K02109]
- xcc-b100_3799: ATP synthase C chain [K02110]
- ppa (xcc-b100_0885): inorganic diphosphatase [K01507; EC 3.6.1.1]
- xcc-b100_3390: unnamed protein product [K00937; EC 2.7.4.1]
- xcc-b100_3485: conserved hypothetical protein [K22468; EC 2.7.4.34]
- xcc-b100_3486: conserved hypothetical protein [K22468; EC 2.7.4.34]

## Compounds on the reference map, across all species
H2O; ATP; NAD+; NADH; Oxygen; ADP; Orthophosphate; Diphosphate; Succinate; H+; Fumarate; Triphosphate

## Modules complete in this genome
- Cytochrome bd ubiquinol oxidase (M00153)
- NADH:quinone oxidoreductase, prokaryotes (M00144)
- Succinate dehydrogenase, prokaryotes (M00149)
- Cytochrome bc1 complex respiratory unit (M00151)
- Cytochrome c oxidase, prokaryotes (M00155)
- Cytochrome o ubiquinol oxidase (M00417)
- F-type ATPase, prokaryotes and chloroplasts (M00157)
